ModelinRefCondition_dna5mtc (SystemsBioinformatics/cbmpy): Methionine Metabolism
Organism: an organism or community that the file does not name
5 reactions.
The model file names no subsystems; reactions are grouped by the subsystem or pathway that their identifiers have in BiGG, VMH, KEGG or MetaCyc, so a group may be only a fragment of its pathway.

reaction | equation | compartment | EC | gene rule | PMID
homoserine O-trans-acetylase | Acetyl-CoA + L-Homoserine → CoA + O Acetyl L homoserine | cytosol | 2.3.1.31 | - | -
adenosylhomocysteinase | H2O + S-Adenosyl-L-homocysteine → Adenosine + L-Homocysteine | cytosol | 3.3.1.1 | - | -
methionine synthase irreversible | L-Homocysteine + 5-Methyltetrahydrofolate → H+ + 5,6,7,8-Tetrahydrofolate + L-Methionine | cytosol | 2.1.1.13 | - | -
methionine adenosyltransferase | ATP + H2O + L-Methionine → Diphosphate + Phosphate + S-Adenosyl-L-methionine | cytosol | 2.5.1.6 | - | -
cystathionine b-lyase | H2O + L-Cystathionine → Pyruvate + L-Homocysteine + Ammonium | cytosol | 4.4.1.8 | - | -